Organism: Bos taurus
Category: Metabolic
Propagated by homology from PW033433

Summary
A triglyceride (TG, triacylglycerol, TAG, or triacylglyceride) is an ester derived from glycerol and three fatty acids. Triglycerides are the main constituents of body fat in humans and other animals, as well as vegetable fat. They are also present in the blood to enable the bidirectional transference of adipose fat and blood glucose from the liver, and are a major component of human skin oils (Wikipedia). De novo biosynthesis of triglycerides is also known as the phosphatidic acid pathway, and it is mainly associated with the liver and adipose tissue. All membrane-localized enzymes are coloured dark green in the image. First, dihydroxyacetone phosphate (or glycerone phosphate) from glycolysis is used by the cytosolic enzyme glycerol-3-phosphate dehydrogenase [NAD(+)] to synthesize sn-glycerol 3-phosphate. Second, the mitochondrial outer membrane enzyme glycerol-3-phosphate acyltransferase esterifies an acyl-group to the sn-1 position of sn-glycerol 3-phosphate to form 1-acyl-sn-glycerol 3-phosphate (lysophosphatidic acid or LPA). The next three steps are localized to the endoplasmic reticulum membrane. The enzyme 1-acyl-sn-glycerol-3-phosphate acyltransferase converts LPA into phosphatidic acid (1,2-diacyl-sn-glycerol 3-phosphate) by esterifying an acyl-group to the sn-2 position of the glycerol backbone. Next, magnesium-dependent phosphatidate phosphatase catalyzes the conversion of phosphatidic acid into diacylglycerol. Last, the enzyme diacylglycerol O-acyltransferase synthesizes triacylglycerol from diacylglycerol and a fatty acyl-CoA.

Reactions
1. NADH + Dihydroxyacetone phosphate + Hydrogen Ion => NAD + Glycerol 3-phosphate; catalysed by Glycerol-3-phosphate dehydrogenase [NAD(+)], cytoplasmic (GPD1)
2. Myristoleoyl-CoA + Glycerol 3-phosphate => Coenzyme A + LPA(14:1(9Z)/0:0); catalysed by Dihydroxyacetone phosphate acyltransferase (GNPAT)
3. Transport: LPA(14:1(9Z)/0:0) [Mitochondrial Outer Membrane] => LPA(14:1(9Z)/0:0) [Endoplasmic Reticulum Membrane]
4. Stearoyl-CoA + LPA(14:1(9Z)/0:0) => Coenzyme A + PA(14:1(9Z)/18:0); catalysed by 1-acyl-sn-glycerol-3-phosphate acyltransferase alpha (AGPAT1)
5. Water + PA(14:1(9Z)/18:0) => DG(14:1(9Z)/18:0/0:0) + Phosphate; catalysed by Lipin 1 (LPIN1)
6. DG(14:1(9Z)/18:0/0:0) + Eicosadienoyl-CoA => Coenzyme A + TG(14:1(9Z)/18:0/20:2(11Z,14Z)); catalysed by Diacylglycerol O-acyltransferase 1 (DGAT1)

Linked pathways
Glycolysis via Dihydroxyacetone phosphate

Proteins
Glycerol-3-phosphate dehydrogenase [NAD(+)], cytoplasmic (GPD1, Q5EA88); Dihydroxyacetone phosphate acyltransferase (GNPAT, A4IF87); Lipin 1 (LPIN1, E1BPE8); Diacylglycerol O-acyltransferase 1 (DGAT1, Q8MK44); 1-acyl-sn-glycerol-3-phosphate acyltransferase alpha (AGPAT1, Q95JH2)

Metabolites
Coenzyme A; DG(14:1(9Z)/18:0/0:0); Dihydroxyacetone phosphate; Eicosadienoyl-CoA; Glycerol 3-phosphate; Hydrogen Ion; LPA(14:1(9Z)/0:0); Myristoleoyl-CoA; NAD; NADH; PA(14:1(9Z)/18:0); Phosphate; Stearoyl-CoA; TG(14:1(9Z)/18:0/20:2(11Z,14Z)); Water

References
PMID 8944226

Pathway: De Novo Triacylglycerol Biosynthesis TG(14:1(9Z)/18:0/20:2(11Z,14Z)) (SMP0073202, PW074218)